One subsystem of Lactobacillus brevis strain SRCM101106 (Tjmoutinho/Lactobacillus), a genome-scale metabolic model of Levilactobacillus brevis: 5 reactions and 6 genes.
The model file names no subsystems; reactions are grouped by the subsystem or pathway that their identifiers have in BiGG, VMH, KEGG or MetaCyc, so a group may be only a fragment of its pathway.

- H2O + Cys-Gly ⇌ Glycine + L-Cysteine in the cytosol. L-cysteinylglycine dipeptidase (EC 3.4.11.1, 3.4.11.2, 3.4.11.23), encoded by (1580_._127_._peg_._1954 or 1580_._127_._peg_._2043) or 1580_._127_._peg_._1075.
- ATP + L-Glutamate + L-Cysteine → ADP + Phosphate + H+ + gamma-Glutamylcysteine in the cytosol. L-Glutamate:L-cysteine gamma-ligase (ADP-forming) (EC 6.3.2.2), encoded by 1580_._127_._peg_._1610.
- L-Glutamate + Cys-Gly → H2O + GSH in the cytosol. glutathione gamma-glutamylaminopeptidase (EC 2.3.2.2, 3.4.19.13), no gene assigned.
- H2O2 + 2 GSH → 2 H2O + Oxidized glutathione in the cytosol. Glutathione:hydrogen-peroxide oxidoreductase (EC 1.11.1.9), encoded by 1580_._127_._peg_._2040 or 1580_._127_._peg_._2040.
- 2 GSH + H2S2O3 ⇌ H+ + Sulfite + Oxidized glutathione + H2S in the cytosol. Thiosulfate:thiol sulfurtransferase (EC 2.8.1.3), encoded by 1580_._127_._peg_._1472.

Genes: 1580_._127_._peg_._1610, 1580_._127_._peg_._1954, 1580_._127_._peg_._2043, 1580_._127_._peg_._1075, 1580_._127_._peg_._2040, 1580_._127_._peg_._1472

Subsystem: Glutathione metabolism